Propanoate metabolism in Chamaesiphon minutus PCC 6605
Subsystem of Path2Models BMID000000142669, a genome-scale metabolic model of Chamaesiphon minutus PCC 6605. It holds 7 reactions and 9 genes.
The model assigns no subsystems; reactions are grouped by the KEGG pathway of their KEGG reaction, so a group may be only a fragment of its pathway. Arrows are two-way because the pipeline did not curate directions.

1. Acetyl-CoA:carbon-dioxide ligase (ADP-forming), EC 6.4.1.2
   H(+) + malonyl-CoA(5-) + ADP + phosphate ⇌ acetyl-CoA(4-) + ATP + bicarbonate  (intracellular)
   Genes: Cha6605_3716 or Cha6605_4394 or Cha6605_5377 or Cha6605_5416

2. (2S,3R)-3-Hydroxybutane-1,2,3-tricarboxylate hydro-lyase, EC 4.2.1.99
   (2S,3R)-3-hydroxybutane-1,2,3-tricarboxylate ⇌ (Z)-but-2-ene-1,2,3-tricarboxylate + H2O  (intracellular)
   Genes: Cha6605_3954

3. Propionyladenylate:CoA propionyltransferase, EC 6.2.1.1, 6.2.1.17
   H(+) + AMP + propionyl-CoA(4-) ⇌ CoA + propanoyl-AMP(1-)  (intracellular)
   Genes: Cha6605_2842

4. ATP:propanoate adenylyltransferase, EC 2.8.3.1, 6.2.1.1, 6.2.1.17
   H(+) + ATP + propionate ⇌ diphosphate(3-) + propanoyl-AMP(1-)  (intracellular)
   Genes: Cha6605_2842

5. ATP:propanoate phosphotransferase, EC 2.7.2.1, 2.7.2.15
   ATP + propionate ⇌ propanoyl phosphate + ADP  (intracellular)
   Genes: Cha6605_5169

6. Succinate:CoA ligase (ADP-forming), EC 6.2.1.4, 6.2.1.5
   ADP + phosphate + succinyl-CoA(5-) ⇌ CoA + succinate(2-) + ATP  (intracellular)
   Genes: Cha6605_3678 or Cha6605_3679

7. Succinate:CoA ligase (GDP-forming), EC 6.2.1.4
   H(+) + CoA + succinate(2-) + GTP ⇌ GDP(2-) + phosphate + succinyl-CoA(5-)  (intracellular)
   Genes: Cha6605_3678 or Cha6605_3679